An_curated_Aniger (rpazuki/Organisms-Of-Interest): Transport (part 1 of 2)
Organism: an organism or community that the file does not name
441 reactions and 175 genes.
The model file names no subsystems; reactions are grouped by the subsystem or pathway that their identifiers have in BiGG, VMH, KEGG or MetaCyc, so a group may be only a fragment of its pathway.

reaction | equation | compartment | EC | gene rule | PMID
3-methyl-2-oxobutanoate hydroxymethyltransferase | H2O [cytoplasm] + 5,10-Methylenetetrahydrofolate [cytoplasm] + 2-Oxoisovalerate (mitochondrial) [mitochondria] -> 2-Dehydropantoate [cytoplasm] + Tetrahydrofolate [cytoplasm] | several | 2.1.2.11 | 1160431 | -
r1166 | Tetrahydrofolate [cytoplasm] <-> Tetrahydrofolate (mitochondrial) [mitochondria] | several | - | 1209788 | -
Glycerol 3-phosphate dehydrogenase (FAD dependent) (FAD-dependent sn-glycerol-3-phosphate dehydrogenase) | FAD (mitochondrial) [mitochondria] + sn-Glycerol 3-phosphate [cytoplasm] <-> FADH2 (mitochondrial) [mitochondria] + Glycerone phosphate [cytoplasm] | several | 1.1.5.3 | 55910 | -
Alternative NADH-ubiquinone oxidoreductase (intermembrane space facing) | NADH [cytoplasm] + Ubiquinone (mitochondrial) [mitochondria] -> NAD+ [cytoplasm] + Ubiquinol (mitochondrial) [mitochondria] | several | 1.6.5.3 | 1128256 or 1140627 | -
NADPH dehydrogenase (quinone) (NADPH oxidase) | NADPH [cytoplasm] + Ubiquinone (mitochondrial) [mitochondria] -> NADP+ [cytoplasm] + Ubiquinol (mitochondrial) [mitochondria] | several | 1.6.99.1 | 39329 | -
Dihydroorotate dehydrogenase | (S)-Dihydroorotate [cytoplasm] + Ubiquinone (mitochondrial) [mitochondria] -> Orotate [cytoplasm] + Ubiquinol (mitochondrial) [mitochondria] | several | 1.3.1.14 | 36779 | -
Carnitine transport reaction | Dodecanoyl-carnitine [cytoplasm] + Carnitine [mitochondria] -> Dodecanoyl-carnitine [mitochondria] + Carnitine [cytoplasm] | several | - | 1146362 | -
Carnitine transport reaction | Acetyl-carnitine [cytoplasm] + Carnitine [mitochondria] <-> Acetyl-carnitine [mitochondria] + Carnitine [cytoplasm] | several | - | 1146362 | -
Carnitine transport reaction | O-octanoylcarnitine [cytoplasm] + Carnitine [mitochondria] <-> O-octanoylcarnitine [mitochondria] + Carnitine [cytoplasm] | several | - | - | -
Carnitine transport reaction | Dodecanoyl-carnitine [cytoplasm] + Carnitine [peroxisome] <-> Dodecanoyl-carnitine [peroxisome] + Carnitine [cytoplasm] | several | - | - | -
Carnitine transport reaction | Tetradecanoyl-carnitine [cytoplasm] + Carnitine [peroxisome] <-> Tetradecanoyl-carnitine [peroxisome] + Carnitine [cytoplasm] | several | - | - | -
Carnitine transport reaction | Tetradecenoyl-carnitine [cytoplasm] + Carnitine [peroxisome] <-> Tetradecenoyl-carnitine [peroxisome] + Carnitine [cytoplasm] | several | - | - | -
Carnitine transport reaction | Pentadecanoyl-carnitine [cytoplasm] + Carnitine [peroxisome] <-> Pentadecanoyl-carnitine [peroxisome] + Carnitine [cytoplasm] | several | - | - | -
Carnitine transport reaction | Hexadecanoyl-carnitine [cytoplasm] + Carnitine [peroxisome] <-> Hexadecanoyl-carnitine [peroxisome] + Carnitine [cytoplasm] | several | - | - | -
Carnitine transport reaction | Hexadecenoyl-carnitine [cytoplasm] + Carnitine [peroxisome] <-> Hexadecenoyl-carnitine [peroxisome] + Carnitine [cytoplasm] | several | - | - | -
Carnitine transport reaction | Hexadecadienoyl-carnitine [cytoplasm] + Carnitine [peroxisome] <-> Hexadecadienoyl-carnitine [peroxisome] + Carnitine [cytoplasm] | several | - | - | -
Carnitine transport reaction | Heptadecanoyl-carnitine [cytoplasm] + Carnitine [peroxisome] <-> Heptadecanoyl-carnitine [peroxisome] + Carnitine [cytoplasm] | several | - | - | -
Carnitine transport reaction | Heptadecenoyl-carnitine [cytoplasm] + Carnitine [peroxisome] <-> Heptadecenoyl-carnitine [peroxisome] + Carnitine [cytoplasm] | several | - | - | -
Carnitine transport reaction | Octadecanoyl-carnitine [cytoplasm] + Carnitine [peroxisome] <-> Octadecanoyl-carnitine [peroxisome] + Carnitine [cytoplasm] | several | - | - | -
Carnitine transport reaction | Octadecenoyl-carnitine [cytoplasm] + Carnitine [peroxisome] <-> Octadecenoyl-carnitine [peroxisome] + Carnitine [cytoplasm] | several | - | - | -
Carnitine transport reaction | Octadecadienoyl-carnitine [cytoplasm] + Carnitine [peroxisome] <-> Octadecadienoyl-carnitine [peroxisome] + Carnitine [cytoplasm] | several | - | - | -
Carnitine transport reaction | Octadecatrienoyl-carnitine [cytoplasm] + Carnitine [peroxisome] <-> Octadecatrienoyl-carnitine [peroxisome] + Carnitine [cytoplasm] | several | - | - | -
Carnitine transport reaction | Propanoyl-carnitine [cytoplasm] + Carnitine [peroxisome] <-> Propanoyl-carnitine [peroxisome] + Carnitine [cytoplasm] | several | - | - | -
Carnitine transport reaction | Propanoyl-carnitine [cytoplasm] + Carnitine [mitochondria] <-> Propanoyl-carnitine [mitochondria] + Carnitine [cytoplasm] | several | - | - | -
Carnitine transport reaction | Acetyl-carnitine [cytoplasm] + Carnitine [peroxisome] <-> Acetyl-carnitine [peroxisome] + Carnitine [cytoplasm] | several | - | - | -
Carnitine transport reaction | Tetradecanoyl-carnitine [cytoplasm] + Carnitine [mitochondria] -> Tetradecanoyl-carnitine [mitochondria] + Carnitine [cytoplasm] | several | - | 1146362 | -
Carnitine transport reaction | Tetradecenoyl-carnitine [cytoplasm] + Carnitine [mitochondria] -> Tetradecenoyl-carnitine [mitochondria] + Carnitine [cytoplasm] | several | - | 1146362 | -
Carnitine transport reaction | Pentadecanoyl-carnitine [cytoplasm] + Carnitine [mitochondria] -> Pentadecanoyl-carnitine [mitochondria] + Carnitine [cytoplasm] | several | - | 1146362 | -
Carnitine transport reaction | Hexadecanoyl-carnitine [cytoplasm] + Carnitine [mitochondria] -> Hexadecanoyl-carnitine [mitochondria] + Carnitine [cytoplasm] | several | - | 1146362 | -
Carnitine transport reaction | Hexadecenoyl-carnitine [cytoplasm] + Carnitine [mitochondria] -> Hexadecenoyl-carnitine [mitochondria] + Carnitine [cytoplasm] | several | - | 1146362 | -
Carnitine transport reaction | Hexadecadienoyl-carnitine [cytoplasm] + Carnitine [mitochondria] -> Hexadecadienoyl-carnitine [mitochondria] + Carnitine [cytoplasm] | several | - | 1146362 | -
Carnitine transport reaction | Heptadecanoyl-carnitine [cytoplasm] + Carnitine [mitochondria] -> Heptadecanoyl-carnitine [mitochondria] + Carnitine [cytoplasm] | several | - | 1146362 | -
Carnitine transport reaction | Heptadecenoyl-carnitine [cytoplasm] + Carnitine [mitochondria] -> Heptadecenoyl-carnitine [mitochondria] + Carnitine [cytoplasm] | several | - | 1146362 | -
Carnitine transport reaction | Octadecanoyl-carnitine [cytoplasm] + Carnitine [mitochondria] -> Octadecanoyl-carnitine [mitochondria] + Carnitine [cytoplasm] | several | - | 1146362 | -
Carnitine transport reaction | Octadecenoyl-carnitine [cytoplasm] + Carnitine [mitochondria] -> Octadecenoyl-carnitine [mitochondria] + Carnitine [cytoplasm] | several | - | 1146362 | -
Carnitine transport reaction | Octadecadienoyl-carnitine [cytoplasm] + Carnitine [mitochondria] -> Octadecadienoyl-carnitine [mitochondria] + Carnitine [cytoplasm] | several | - | 1146362 | -
Carnitine transport reaction | Octadecatrienoyl-carnitine [cytoplasm] + Carnitine [mitochondria] -> Octadecatrienoyl-carnitine [mitochondria] + Carnitine [cytoplasm] | several | - | 1146362 | -
Carnitine transport reaction | Nonadecanoyl-carnitine [cytoplasm] + Carnitine [peroxisome] -> Nonadecanoyl-carnitine [peroxisome] + Carnitine [cytoplasm] | several | - | 1146362 | -
Carnitine transport reaction | Nonadecenoyl-carnitine [cytoplasm] + Carnitine [peroxisome] -> Nonadecenoyl-carnitine [peroxisome] + Carnitine [cytoplasm] | several | - | 1146362 | -
Carnitine transport reaction | Nonadecadienoyl-carnitine [cytoplasm] + Carnitine [peroxisome] -> Nonadecadienoyl-carnitine [peroxisome] + Carnitine [cytoplasm] | several | - | 1146362 | -
Carnitine transport reaction | Eicosanoyl-carnitine [cytoplasm] + Carnitine [peroxisome] -> Eicosanoyl-carnitine [peroxisome] + Carnitine [cytoplasm] | several | - | 1146362 | -
CDP-diacylglycerol-glycerol-3-phosphate 3-phosphatidyltransferase | Cdp-diacylglycerol used for cardiolipin [mitochondria] + sn-Glycerol 3-phosphate [cytoplasm] -> Phosphatidylglycerophosphate used for cardiolipin biosynthesis [mitochondria] + CMP [cytoplasm] | several | 2.7.8.5 | 51030 | -
Phosphatidylglycerophosphatase | Phosphatidylglycerophosphate used for cardiolipin biosynthesis [mitochondria] + H2O [cytoplasm] -> Phosphatidylglycerol [mitochondria] + Orthophosphate [cytoplasm] | several | 3.1.3.27 | 45318 | -
Cardiolipin synthase/CDP-diacylglycerol-glycerol-3-phosphate 3-phosphatidyltransferase | Cdp-diacylglycerol used for cardiolipin [mitochondria] + Phosphatidylglycerol [mitochondria] -> Cardiolipin [mitochondria] + CMP [cytoplasm] | several | - | cls | -
Artificial reaction for TGDMIPC | 0.25 Cdp-diacylglycerol used for cardiolipin [mitochondria] + 0.25 Cdp-diacylglycerol used for phosphatidylcholine [cytoplasm] + 0.25 Cdp-diacylglycerol used for phosphatidylethanolamine [cytoplasm] + 0.25 Cdp-diacylglycerol used for phosphatidylserine [cytoplasm] -> CDP-diacylglycerol [cytoplasm] | several | - | - | -
r1092 | Carbon dioxide (extracellular) [extracellular] <-> CO2 [cytoplasm] | several | - | - | -
r1093 | Water (extracellular) [extracellular] <-> H2O [cytoplasm] | several | - | - | -
r1094 | Oxygen (extracellular) [extracellular] <-> Oxygen [cytoplasm] | several | - | - | -
r1091 | Hydrogen peroxide (extracellular) [extracellular] <-> Hydrogen peroxide [cytoplasm] | several | - | - | -
r1071 | Ethanol (extracellular) [extracellular] <-> Ethanol [cytoplasm] | several | - | - | -
r1149 | Ethanol [cytoplasm] <-> Ethanol (mitochondrial) [mitochondria] | several | - | - | -
r1141 | Methanol (extracellular) [extracellular] <-> Methanol [cytoplasm] | several | - | - | -
r1069 | Acetate (extracellular) [extracellular] <-> Acetate [cytoplasm] | several | - | 1116683 or 1174549 | -
r1147 | Acetate [cytoplasm] <-> Acetate (mitochondrial) [mitochondria] | several | - | - | -
r1142 | Formate (extracellular) [extracellular] <-> Formate [cytoplasm] | several | - | - | -
r1168 | Formate [cytoplasm] <-> Formate (mitochondrial) [mitochondria] | several | - | - | -
r1066 | D-Lactate (extracellular) [extracellular] <-> D-Lactate [cytoplasm] | several | - | - | -
D-Lactate/Pyruvate antiporter | D-Lactate [cytoplasm] + Pyruvate (mitochondrial) [mitochondria] -> (R)-Lactate (mitochondrial) [mitochondria] + Pyruvate [cytoplasm] | several | - | - | -
r1131 | Pyruvate (extracellular) [extracellular] <-> Pyruvate [cytoplasm] | several | - | - | -
Mitochondrial pyruvate carrier | Pyruvate [cytoplasm] -> Pyruvate (mitochondrial) [mitochondria] | several | - | 1146720 or 1143474 | -
L-Lactate/Pyruvate antiporter | L-Lactate [cytoplasm] + Pyruvate (mitochondrial) [mitochondria] -> (S)-Lactate (mitochondrial) [mitochondria] + Pyruvate [cytoplasm] | several | - | - | -
r1065 | L-Lactate (extracellular) [extracellular] <-> L-Lactate [cytoplasm] | several | - | - | -
r1150 | H2O [cytoplasm] <-> Water (mitochondrial) [mitochondria] | several | - | - | -
Mitochondrial membrane ATPase 1 | ATP (mitochondrial) [mitochondria] + Water (mitochondrial) [mitochondria] + 3.88 Proton (mitochondrial) (energy metabolism) [mitochondria] -> ADP (mitochondrial) [mitochondria] + 3.88 Proton (energy metabolism) [cytoplasm] + Orthophosphate (mitochondrial) [mitochondria] | several | 3.6.3.6 | 201858 | -
F1F0-ATPase complex | ADP (mitochondrial) [mitochondria] + 3.88 Proton (energy metabolism) [cytoplasm] + Orthophosphate (mitochondrial) [mitochondria] -> ATP (mitochondrial) [mitochondria] + Water (mitochondrial) [mitochondria] + 3.88 Proton (mitochondrial) (energy metabolism) [mitochondria] | several | 3.6.3.14 | 1142533 and 206061 and 196131 and 206734 and 138230 and 128507 and 211159 and 214565 and 1028444 and 1147030 and 1143772 | -
Complex I Respiratory-chain NADH dehydrogenase (nad5, nuo51, nd4L) | 4 Proton (mitochondrial) (energy metabolism) [mitochondria] + NADH (mitochondrial) [mitochondria] + Ubiquinone (mitochondrial) [mitochondria] -> 4 Proton (energy metabolism) [cytoplasm] + NAD+ (mitochondrial) [mitochondria] + Ubiquinol (mitochondrial) [mitochondria] | several | 1.6.5.3 | 206795 and 55562 and 174046 and 207272 and 54674 and 213396 and nuo51 and 37834 and 209689 and 52695 and 207707 and 56863 and 208884 and 143222 and 199481 and 56704 and 201966 and 201294 | -
Dihydrolipoamide dehydrogenase | 2-Oxoglutarate bound to dihydrolipoyl transsuccinylase [mitochondria] + CoA [mitochondria] + NAD+ (mitochondrial) [mitochondria] <-> Intracellular protons [cytoplasm] + (LipS2)-dihydrolipoyl transsuccinylase [mitochondria] + NADH (mitochondrial) [mitochondria] + Succinyl coenzyme A [mitochondria] | several | 1.8.1.4 | 53232 | -
Plasma membrane ATPase 1 | ATP [cytoplasm] + 3.88 Intracellular protons [cytoplasm] + H2O [cytoplasm] -> ADP [cytoplasm] + 3.88 Proton (extracellular) [extracellular] + Orthophosphate [cytoplasm] | several | 3.6.3.6 | 1156824 or 1145349 | -
Potassium-transporting ATPase | ATP [cytoplasm] + Intracellular protons [cytoplasm] + H2O [cytoplasm] + Potassium (extracellular) [extracellular] -> ADP [cytoplasm] + Proton (extracellular) [extracellular] + Potassium [cytoplasm] + Orthophosphate [cytoplasm] | several | 3.6.3.10 | 55567 or 207175 or 207175 or 38450 or 54015 or 214148 or 138839 | -
Potassium transport | Potassium [cytoplasm] <-> Potassium [mitochondria] | several | - | 1109827 | -
Calcium-transporting ATPase | ATP [cytoplasm] + Calcium cation [extracellular] + Intracellular protons [cytoplasm] + H2O [cytoplasm] -> ADP [cytoplasm] + Calcium cation [cytoplasm] + Proton (extracellular) [extracellular] + Orthophosphate [cytoplasm] | several | 3.6.3.8 | 55567 or 207175 or 207175 or 38450 or 54015 or 214148 or 138839 | -
Ca2+ ATPase | ATP [cytoplasm] + Calcium cation [cytoplasm] + H2O [cytoplasm] -> ADP [cytoplasm] + Calcium cation [Golgi] + Orthophosphate [cytoplasm] | several | - | pmrA | -
V-ATPase | ATP [cytoplasm] + Intracellular protons [cytoplasm] + H2O [cytoplasm] -> ADP [cytoplasm] + Vacuolar protons [vacuole] + Orthophosphate [cytoplasm] | several | - | VmaD or 197567 or 1158710 | -
Remove? - Proton pumping Mitochondrial NADH dehydrogenase that catalyzes the oxidation of cytosolic NADH | 4 Proton (mitochondrial) (energy metabolism) [mitochondria] + NADH [cytoplasm] + Ubiquinone (mitochondrial) [mitochondria] -> 4 Proton (energy metabolism) [cytoplasm] + NAD+ [cytoplasm] + Ubiquinol (mitochondrial) [mitochondria] | several | 1.6.5.3 | 206795 or 55562 or 174046 or 207272 or 54674 or 213396 or 37834 or 209689 or 52695 or 207707 or 56863 or 208884 or 143222 or 199481 or 56704 or 201966 or 201294 | - Closed in the default model.
Ubiquinol-cytochrome c reductase | 2 Ferricytochrome c (mitochondrial) [mitochondria] + 4 Proton (mitochondrial) (energy metabolism) [mitochondria] + Ubiquinol (mitochondrial) [mitochondria] -> 2 Ferrocytochrome c (mitochondrial) [mitochondria] + 4 Proton (energy metabolism) [cytoplasm] + 2 H+ [mitochondria] + Ubiquinone (mitochondrial) [mitochondria] | several | 1.10.2.2 | 205553 and 205959 and 57369 and 177548 and 211145 and 1147182 | -
Cytochrome c oxidase subunit I (cox5) | 2 Ferrocytochrome c (mitochondrial) [mitochondria] + 4 Proton (mitochondrial) (energy metabolism) [mitochondria] + 2 H+ [mitochondria] + 0.5 Oxygen (mitochondrial) [mitochondria] -> 2 Ferricytochrome c (mitochondrial) [mitochondria] + Water (mitochondrial) [mitochondria] + 4 Proton (energy metabolism) [cytoplasm] | several | 1.9.3.1 | 206489 and 207204 and 213247 and 199998 and 175806 and 209100 and 211156 | -
NADPH-ferrihemoprotein reductase | 2 Ferricytochrome c (mitochondrial) [mitochondria] + NADPH [cytoplasm] -> 2 Ferrocytochrome c (mitochondrial) [mitochondria] + 2 Intracellular protons [cytoplasm] + NADP+ [cytoplasm] | several | 1.6.2.4 | 54972 or 49744 | -
Phosphate carrier | Orthophosphate (mitochondrial) [mitochondria] <-> Orthophosphate [cytoplasm] | several | - | 1143049 | -
r1153 | Oxygen [cytoplasm] <-> Oxygen (mitochondrial) [mitochondria] | several | - | - | -
r1152 | CO2 [cytoplasm] <-> CO2 [mitochondria] | several | - | - | -
r1151 | Ammonia [cytoplasm] <-> Ammonia (mitochondrial) [mitochondria] | several | - | - | -
r1014 | Butanoate (extracellular) [extracellular] <-> Butanoate [cytoplasm] | several | - | - | -
r1015 | Hexanoate (extracellular) [extracellular] <-> Hexanoate [cytoplasm] | several | - | - | -
Fatty acid transport | Hexanoate [cytoplasm] <-> Hexanoate [peroxisome] | several | - | - | -
r1016 | Octanoate (extracellular) [extracellular] <-> Octanoate [cytoplasm] | several | - | - | -
Fatty acid transport | Octanoate [cytoplasm] <-> Octanoate [peroxisome] | several | - | - | -
r1017 | Decanoate (extracellular) [extracellular] <-> Decanoate [cytoplasm] | several | - | - | -
Fatty acid transport | Decanoate [cytoplasm] <-> Decanoate [peroxisome] | several | - | - | -
r1018 | Dodecanoate (extracellular) [extracellular] <-> Dodecanoate [cytoplasm] | several | - | - | -
r1019 | Tetradecanoate (extracellular) [extracellular] <-> Myristic acid [cytoplasm] | several | - | - | -
r1020 | Tetradecenoate (extracellular) [extracellular] <-> Tetradecenoate [cytoplasm] | several | - | - | -
r1021 | Pentadecanoate (extracellular) [extracellular] <-> Pentadecanoate [cytoplasm] | several | - | - | -
r1022 | Hexadecanoate (extracellular) [extracellular] <-> Palmitate [cytoplasm] | several | - | - | -
r1023 | Hexadecenoate (extracellular) [extracellular] <-> Hexadecenoate; Palmitoleic acid [cytoplasm] | several | - | - | -
r1024 | Hexadecadienoate (extracellular) [extracellular] <-> Hexadecadienoate [cytoplasm] | several | - | - | -
r1025 | Heptadecanoate (extracellular) [extracellular] <-> Heptadecanoate [cytoplasm] | several | - | - | -
r1026 | Heptadecenoate (extracellular) [extracellular] <-> Heptadecenoate [cytoplasm] | several | - | - | -
r1027 | Octadecanoate (extracellular) [extracellular] <-> Stearate [cytoplasm] | several | - | - | -
r1028 | Octadecenoate (extracellular) [extracellular] <-> Octadecenoate; Oleic acid [cytoplasm] | several | - | - | -
r1029 | Octadecadienoate (extracellular) [extracellular] <-> Octadecadienoate; Linoleic acid [cytoplasm] | several | - | - | -
r1030 | Octadecatrienoate (extracellular) [extracellular] <-> Octadecatrienoate; α-linolenic acid [cytoplasm] | several | - | - | -
r1031 | Nonadecanoate (extracellular) [extracellular] <-> Nonadecanoate [cytoplasm] | several | - | - | -
r1032 | Nonadecenoate (extracellular) [extracellular] <-> Nonadecenoate [cytoplasm] | several | - | - | -
r1033 | Nonadecadienoate (extracellular) [extracellular] <-> Nonadecadienoate [cytoplasm] | several | - | - | -
r1034 | Eicosanoate (extracellular) [extracellular] <-> Eicosanoate [cytoplasm] | several | - | - | -
r2693 | Eicosanoate [cytoplasm] <-> Eicosanoate [peroxisome] | several | - | 1158209 or 1135643 or 1120095 | -
ATP permease | ATP (extracellular) [extracellular] <-> ATP [cytoplasm] | several | - | - | -
AMP permease | AMP (extracellular) [extracellular] <-> AMP [cytoplasm] | several | - | - | -
Allantoin permease | Allantoin (extracellular) [extracellular] <-> Allantoin [cytoplasm] | several | - | 1228143 | -
Allantoate permease | Allantoate (extracellular) [extracellular] <-> Allantoate [cytoplasm] | several | - | 194140 | -
Hypoxanthine permease | Hypoxanthine (extracellular) [extracellular] <-> Hypoxanthine [cytoplasm] | several | - | 1157988 or 1181886 or 1151951 | -
Uracil permease | Uracil (extracellular) [extracellular] <-> Uracil [cytoplasm] | several | - | 1163802 | -
Uridine permease | Uridine (extracellular) [extracellular] <-> Uridine [cytoplasm] | several | - | - | -
adenine permease | Adenine (extracellular) [extracellular] <-> Adenine [cytoplasm] | several | - | 1181886 | -
Quinolinate permease | Quinolinate (extracellular) [extracellular] <-> Quinolinate [cytoplasm] | several | - | qutD | -
Nicotinate permease | Nicotinate (extracellular) [extracellular] <-> Nicotinate [cytoplasm] | several | - | - | -
Nicotinamide permease | Nicotinamide (extracellular) [extracellular] <-> Nicotinamide [cytoplasm] | several | - | - | -
Xanthine permease | Xanthine (extracellular) [extracellular] <-> Xanthine [cytoplasm] | several | - | - | -
L-Kynurenine permease | L-Kynurenine (extracellular) [extracellular] <-> L-Kynurenine [cytoplasm] | several | - | - | -
r1214 | 3-cyanopyridine (extracellular) [extracellular] <-> 3-cyanopyridine [cytoplasm] | several | - | - | -
Anthranilate transporter | Anthranilate (extracellular) [extracellular] <-> Anthranilate [cytoplasm] | several | - | - | -
Phenylacetate transporter | Phenylacetate (extracellular) [extracellular] <-> Phenylacetate [cytoplasm] | several | - | - | -
Mandelate-transporter | (R)-Mandelate (extracellular) [extracellular] <-> (R)-Mandelate [cytoplasm] | several | - | - | -
Mandelate-transporter | (S)-Mandelate (extracellular) [extracellular] <-> (S)-Mandelate [cytoplasm] | several | - | - | -
r1073 | Phenylacetaldehyde (extracellular) [extracellular] <-> Phenylacetaldehyde [cytoplasm] | several | - | - | -
benzoate transporter | Benzoic acid (extracellular) [extracellular] <-> Benzoic acid [cytoplasm] | several | - | - | -
r1077 | Benzonitrile (extracellular) [extracellular] <-> Benzonitrile [cytoplasm] | several | - | - | -
r1084 | 3-Dehydroshikimate (extracellular) [extracellular] <-> 3-Dehydroshikimate [cytoplasm] | several | - | - | -
salicylate transporter | Salicylate (extracellular) [extracellular] <-> Salicylate [cytoplasm] | several | - | - | -
r1072 | Phenylpyruvate (extracellular) [extracellular] <-> Phenylpyruvate [cytoplasm] | several | - | - | -
r1079 | Benzylamine (extracellular) [extracellular] <-> Benzylamine [cytoplasm] | several | - | - | -
r1083 | Resorcinol (extracellular) [extracellular] <-> Resorcinol [cytoplasm] | several | - | - | -
r1272 | 4-Coumarate (extracellular) [extracellular] <-> 4-Coumarate [cytoplasm] | several | - | - | -
r1197 | Dimethylterephthalate (extracellular) [extracellular] <-> Dimethylterephthalate [cytoplasm] | several | - | - | -
r1198 | Terephthalate (extracellular) [extracellular] <-> Terephthalate [cytoplasm] | several | - | - | -
r1199 | Protocatechuate (extracellular) [extracellular] <-> Protocatechuate [cytoplasm] | several | - | - | -
r1204 | Ferulic acid (extracellular) [extracellular] <-> Ferulic acid [cytoplasm] | several | - | - | -
r1205 | Vanillate (extracellular) [extracellular] <-> Vanillate [cytoplasm] | several | - | - | -
r1209 | Indole (extracellular) [extracellular] <-> Indole [cytoplasm] | several | - | - | -
r1212 | 3-Hydroxybenzoate (extracellular) [extracellular] <-> 3-Hydroxybenzoate [cytoplasm] | several | - | - | -
r1190 | Butylamine [cytoplasm] <-> Butylamine (extracellular) [extracellular] | several | - | - | -
r1223 | Pentylamine [cytoplasm] <-> Pentylamine (extracellular) [extracellular] | several | - | - | -
r1095 | Orthophosphate (extracellular) [extracellular] <-> Orthophosphate [cytoplasm] | several | - | 190334 | -
r1087 | Ammonia (extracellular) [extracellular] <-> Ammonia [cytoplasm] | several | - | - | -
nitrate transporter | Nitrate (extracellular) [extracellular] <-> Nitrate [cytoplasm] | several | - | 1189116 | -
Choline sulphate permease | Choline sulfate (extracellular) [extracellular] <-> Choline sulfate [cytoplasm] | several | - | - | -
Sulphate permease | Sulfate (extracellular) [extracellular] <-> Sulfate [cytoplasm] | several | - | 1182214 or 1104661 or 1153876 | -
r1118 | Dethiobiotin (extracellular) [extracellular] <-> Dethiobiotin [cytoplasm] | several | - | - | -
Dethiobiotin transport | Dethiobiotin [cytoplasm] <-> Dethiobiotin [mitochondria] | several | - | - | -
r1085 | Urea (extracellular) [extracellular] <-> Urea [cytoplasm] | several | - | 51992 | -
r1181 | Urea [cytoplasm] <-> Urea (mitochondrial) [mitochondria] | several | - | - | -
Ochratoxin A exporter | Ochratoxin A [cytoplasm] <-> Ochratoxin A (extracellular) [extracellular] | several | - | - | -
r1300 | Glycerone, Dihydroxyacetone (extracellular) [extracellular] <-> Glycerone; Dihydroxyacetone [cytoplasm] | several | - | - | -
r1143 | alpha,alpha-Trehalose (extracellular) [extracellular] <-> alpha,alpha-Trehalose [cytoplasm] | several | - | 1128309 or 1099585 or 1118535 or 1164602 or 212511 | -
r1144 | Lactose (extracellular) [extracellular] <-> Lactose [cytoplasm] | several | - | - | -
r1145 | Maltose (extracellular) [extracellular] <-> Maltose [cytoplasm] | several | - | XltD or 1142310 or 1128309 or 1118535 or 1088007 or 212511 | -
Galactose transport | D-Galactose (extracellular) [extracellular] <-> D-Galactose [cytoplasm] | several | - | 197162 or XltE or 1142310 or 1128309 or 1099585 or 1189490 or 41698 or XltA or XltC or mstG or mstH | -
r1047a | alpha-D-Glucose (extracellular) [extracellular] <-> alpha-D-Glucose [cytoplasm] | several | - | XltE or mstF or 1128309 or 1209042 or 1158117 or gatA or 1147685 or 1184931 or 1160923 or 1189554 or FSY1 or XltB or XltA or XltC or mstA or mstG or mstH or 197162 | -
r1048 | D-Glucose (extracellular) [extracellular] <-> D-Glucose [cytoplasm] | several | - | mstA | -
r1046 | beta-D-Glucose (extracellular) [extracellular] <-> beta-D-Glucose [cytoplasm] | several | - | - | -
Mannose transport | D-Mannose (extracellular) [extracellular] <-> D-Mannose [cytoplasm] | several | - | 197162 or XltE or 1142310 or 1128309 or 1189554 or 1159580 or XltA or XltC or mstA or mstG or mstH | -
r1039 | L-Iditol (extracellular) [extracellular] <-> L-Iditol [cytoplasm] | several | - | - | -
r1040 | L-Sorbose (extracellular) [extracellular] <-> L-Sorbose [cytoplasm] | several | - | - | -
L-Rhamnosen transporter | L-Rhamnose (extracellular) [extracellular] <-> L-Rhamnose [cytoplasm] | several | - | RhtA | -
r1052 | D-Arabinose (extracellular) [extracellular] <-> D-Arabinose [cytoplasm] | several | - | - | -
L-Arabinose transport | L-Arabinose (extracellular) [extracellular] <-> L-Arabinose [cytoplasm] | several | - | XltA or 1160923 or XltD or XltE or XltC | -
r1049 | D-Ribose (extracellular) [extracellular] <-> D-Ribose [cytoplasm] | several | - | - | -
r1051 | D-Ribulose (extracellular) [extracellular] <-> D-Ribulose [cytoplasm] | several | - | - | -
D-Xylose transport | D-Xylose (extracellular) [extracellular] <-> D-Xylose [cytoplasm] | several | - | XltD or XltE or mstA or XltA or XltB or XltC | -
r1055 | D-Xylulose (extracellular) [extracellular] <-> D-Xylulose [cytoplasm] | several | - | - | -
r1056 | L-Xylulose (extracellular) [extracellular] <-> L-Xylulose [cytoplasm] | several | - | - | -
r1062 | D-Erythrose (extracellular) [extracellular] <-> D-Erythrose [cytoplasm] | several | - | - | -
r1060 | L-Erythrulose (extracellular) [extracellular] <-> L-Erythrulose [cytoplasm] | several | - | - | -
r1064 | Glycerol (extracellular) [extracellular] <-> Glycerol [cytoplasm] | several | - | mstH or 1159580 or 41698 or mstD | -
r1061 | Erythritol (extracellular) [extracellular] <-> Erythritol [cytoplasm] | several | - | - | -
r1053 | D-Arabitol (extracellular) [extracellular] <-> D-Arabitol [cytoplasm] | several | - | - | -
r1058 | L-Arabitol (extracellular) [extracellular] <-> L-Arabitol [cytoplasm] | several | - | - | -
r1050 | Ribitol (extracellular) [extracellular] <-> Ribitol [cytoplasm] | several | - | - | -
r1057 | Xylitol (extracellular) [extracellular] <-> Xylitol [cytoplasm] | several | - | - | -
r1038 | Galactitol (extracellular) [extracellular] <-> Galactitol [cytoplasm] | several | - | - | -
r1043 | D-Mannitol (extracellular) [extracellular] <-> D-Mannitol [cytoplasm] | several | - | 1164747 or glcCa or 1181533 | -
r1042 | D-Sorbitol (extracellular) [extracellular] <-> D-Sorbitol [cytoplasm] | several | - | - | -
r1139 | (S)-Malate (extracellular) [extracellular] <-> (S)-Malate [cytoplasm] | several | - | - | -
r1169 | Citrate (mitochondrial) [mitochondria] + (S)-Malate [cytoplasm] -> Citrate [cytoplasm] + (S)-Malate (mitochondrial) [mitochondria] | several | - | ctpA or 42578 | -
r1134 | Citrate (extracellular) [extracellular] <-> Citrate [cytoplasm] | several | - | - | -
Mitochondrial 2-oxoglutarate/malate carrier | 2-Oxoglutarate (mitochondrial) [mitochondria] + (S)-Malate [cytoplasm] <-> 2-Oxoglutarate [cytoplasm] + (S)-Malate (mitochondrial) [mitochondria] | several | - | 1178527 | -
r1138 | 2-Oxoglutarate (extracellular) [extracellular] <-> 2-Oxoglutarate [cytoplasm] | several | - | - | -
r1172 | 2-Oxoglutarate [cytoplasm] <-> 2-Oxoglutarate (mitochondrial) [mitochondria] | several | - | 1113742 | -
r1170 | cis-Aconitate (mitochondrial) [mitochondria] + (S)-Malate [cytoplasm] -> cis-Aconitate [cytoplasm] + (S)-Malate (mitochondrial) [mitochondria] | several | - | - | -
r1137 | cis-Aconitate [extracellular] <-> cis-Aconitate [cytoplasm] | several | - | - | -
r1171 | Isocitrate (mitochondrial) [mitochondria] + (S)-Malate [cytoplasm] -> Isocitrate [cytoplasm] + (S)-Malate (mitochondrial) [mitochondria] | several | - | - | -